One subsystem of 2702.190 (emmamglass/Gardnerella_Pangenome), a genome-scale metabolic model of Gardnerella vaginalis: 16 reactions and 23 genes.
The model file names no subsystems; reactions are grouped by the subsystem or pathway that their identifiers have in BiGG, VMH, KEGG or MetaCyc, so a group may be only a fragment of its pathway.
Identifiers like stur:STURON_00823 are KEGG genes, often of other species, which seem to stand in for this genome's matching genes.

1. Phosphoglucomutase, EC 5.4.2.2, 5.4.2.7
   Ribose 1-phosphate <=> alpha-D-Ribose 5-phosphate  (cytosol)
   Genes: stur:STURON_00823 or gvg:HMPREF0421_20388 or jaz:YQ44_22100

2. Transketolase, EC 2.2.1.1
   D-Xylulose5-phosphate + alpha-D-Ribose 5-phosphate <=> Glyceraldehyde3-phosphate + Sedoheptulose7-phosphate  (cytosol)
   Genes: gvg:HMPREF0421_20791 or apv:Apar_0129

3. Transaldolase, EC 2.2.1.2
   Sedoheptulose7-phosphate + Glyceraldehyde3-phosphate <=> D-fructose-6-phosphate + D-Erythrose4-phosphate  (cytosol)
   Genes: gvg:HMPREF0421_20790

4. D-Fructose 6-phosphate:D-glyceraldehyde-3-phosphate glycolaldehyde transferase, EC 2.2.1.1
   D-Xylulose5-phosphate + D-Erythrose4-phosphate <=> Glyceraldehyde3-phosphate + 6-O-phosphonato-beta-D-fructofuranose  (cytosol)
   Genes: gvg:HMPREF0421_20791 or apv:Apar_0129

5. 2-Deoxy-D-Ribose-5-Phosphate Acetaldehyde-Lyase (D-Glyceraldehyde-3-Phosphate-Forming), EC 4.1.2.4
   deoxyribose-5-phosphate <=> Acetaldehyde + Glyceraldehyde3-phosphate  (cytosol)
   Genes: gvh:HMPREF9231_0152

6. Ribokinase, EC 2.7.1.15
   ATP + D-Ribose <=> ADP + H+ + ribose-5-phosphate  (cytosol)
   Genes: gvh:HMPREF9231_0377 or gvh:HMPREF9231_0149 or phau:PH4a_17015 or mbj:KQ51_01759 or gvh:HMPREF9231_0080

7. 5-phosphoribose pyrophosphorylase, EC 2.7.6.1
   ribose-5-phosphate + ATP <=> AMP + H+ + PRPP  (cytosol)
   Genes: gvg:HMPREF0421_21160 or gvg:HMPREF0421_20861

8. 5-phosphoribose isomerase, EC 5.3.1.6
   ribose-5-phosphate <=> D-Ribulose5-phosphate  (cytosol)
   Genes: gvh:HMPREF9231_1170

9. Phosphogluconate Dehydrogenase (Decarboxylating), EC 1.1.1.351, 1.1.1.44
   NADP + 6-Phospho-D-gluconate <=> NADPH + CO2 + D-Ribulose5-phosphate  (cytosol)
   Genes: gvh:HMPREF9231_0192 or snu:SPNA45_01674 or gvg:HMPREF0421_20299

10. Erythrose-4-Phosphate Epimerase, EC 5.1.3.1
   D-Ribulose5-phosphate <=> D-Xylulose5-phosphate  (cytosol)
   Genes: gvg:HMPREF0421_20813

11. D-Xylulose 5-Phosphate D-Glyceraldehyde-3-Phosphate-Lyase (Adding Phosphate; Acetyl-Phosphate-Forming), EC 4.1.2.22, 4.1.2.9
   Phosphate + D-Xylulose5-phosphate => H2O + Glyceraldehyde3-phosphate + Acetylphosphate  (cytosol)
   Genes: gvg:HMPREF0421_20576

12. 2-Deoxy-D-ribose 1-phosphate 1,5-phosphomutase, EC 5.4.2.7
   deoxyribose-1-phosphate <=> deoxyribose-5-phosphate  (cytosol)
   Genes: jaz:YQ44_22100

13. Deoxyribokinase, EC 2.7.1.15
   deoxyribose-5-phosphate + ADP + H+ <=> Thyminose + ATP  (cytosol)
   Genes: gvh:HMPREF9231_0377 or gvh:HMPREF9231_0149 or phau:PH4a_17015 or mbj:KQ51_01759 or gvh:HMPREF9231_0080

14. Gluconokinase, EC 2.7.1.12
   GLCN + ATP <=> ADP + H+ + 6-Phospho-D-gluconate  (cytosol)
   Genes: gvg:HMPREF0421_20297

15. 6-Phosphogluconolactonase, EC 3.1.1.31
   6-phospho-D-glucono-1-5-lactone + H2O <=> H+ + 6-Phospho-D-gluconate  (cytosol)
   Genes: gvg:HMPREF0421_21328

16. 6-phosphoglucose dehydrogenase, EC 1.1.1.49
   NADP + beta-D-Glucose 6-phosphate <=> NADPH + H+ + 6-phospho-D-glucono-1-5-lactone  (cytosol)
   Genes: gvg:HMPREF0421_21326

Subsystem: Pentose phosphate pathway